AGORA2 Escherichia coli DEC4D: Reactions with no subsystem
Organism: Escherichia coli DEC4D
33 reactions and 22 genes.

- ADP [cytosol] + 4 proton [periplasm] + hydrogenphosphate [cytosol] => ATP [cytosol] + Water [cytosol] + 3 proton [cytosol]. ATP synthase (four protons for one ATP), periplasmatic, no gene assigned.
- 2 proton [cytosol] + 0.5 O2 [cytosol] + Ubiquinol-8 [cytosol] => Water [cytosol] + 2 proton [periplasm] + Ubiquinone-8 [cytosol]. cytochrome oxidase bd (ubiquinol-8: 2 protons), periplasmatic, no gene assigned.
- Formate [cytosol] + 3 proton [cytosol] + Ubiquinone-8 [cytosol] => Carbon dioxide [cytosol] + 2 proton [periplasm] + Ubiquinol-8 [cytosol]. formate dehydrogenase (quinone-8: 2 protons), periplasmatic, no gene assigned.
- Reduced FMN + Isethionic acid + O2 => FMN + glycolaldehyde + Water + proton + Sulfite in the cytosol. FMNH2-dependent monooxygenase (EC 1.14.14.5), encoded by BC60_RS20255 or WP_000055981.1. MetaNetX MNXR82815.
- Reduced FMN + methanesulfonate + O2 => formaldehyde + FMN + Water + proton + Sulfite in the cytosol. FMNH2-dependent monooxygenase (methanesulfonate) (EC 1.14.14.34, 1.14.14.5, 1.14.14.), encoded by BC60_RS20255 or WP_000055981.1. MetaNetX MNXR82816.
- ethanesulfonate + Reduced FMN + O2 => Acetaldehyde + FMN + Water + proton + Sulfite in the cytosol. FMNH2-dependent monooxygenase (ethanesulfonate), encoded by WP_000055981.1 or BC60_RS20255. MetaNetX MNXR82817.
- butanesulfonate + Reduced FMN + O2 => Butanal + FMN + Water + proton + Sulfite in the cytosol. FMNH2-dependent monooxygenase (butanesulfonate) (EC 1.14.14.5), encoded by BC60_RS20255 or WP_000055981.1. MetaNetX MNXR82818.
- Reduced FMN + hexanesulfonate + O2 => FMN + Water + proton + hexanal + Sulfite in the cytosol. FMN-dependent monooxygenase (hexanesulfonate), encoded by WP_000055981.1 or BC60_RS20255. MetaNetX MNXR94327.
- Reduced FMN + O2 + sulfoacetate => FMN + glyoxylate + Water + proton + Sulfite in the cytosol. FMNH2-dependent monooxygenase (sulfoacetate), encoded by BC60_RS20255 or WP_000055981.1. MetaNetX MNXR82820.
- 2 Fe2+ + proton + Nicotinamide adenine dinucleotide <=> 2 Fe3+ + Nicotinamide adenine dinucleotide - reduced in the cytosol. Fe2 NAD oxidoreductase, encoded by BC60_RS20880. MetaNetX MNXR7459.
- 0.0030965 10-Formyltetrahydrofolate + 0.0030965 2-Demethylmenaquinone 8 + 0.0030965 5-Methyltetrahydrofolate + 0.0030965 acyl carrier protein + 0.025011 Peptidoglycan polymer (n subunits) + 0.0030965 Adenosylcobalamin + 0.42793 L-alanine + 0.0030965 S-Adenosyl-L-methionine + 0.2467 L-arginine + 0.20083 L-asparagine + 0.20083 L-aspartate + 40.1102 ATP + 0.0030965 calcium(2+) + 0.0030965 Chloride + 0.010648 cardiolipin (tetraoctadecanoyl, n-C18:0) + 0.010648 cardiolipin (14-methyl-hexadecanoyl, anteiso-C17) + 0.010648 cardiolipin (15-methyl-hexadecanoyl, iso-C17) + 0.0030965 Coenzyme A + 0.0030965 Co2+ + 0.025011 core oligosaccharide lipid A + 0.084104 CTP + 0.0030965 Cu2+ + 0.076147 L-cysteine + 0.015892 dATP + 0.016149 dCTP + 0.016149 dGTP + DNA replication + 0.02504 dTDP-L-rhamnose + 0.015892 dTTP + 0.0030965 Flavin adenine dinucleotide oxidized + 0.0030965 Fe2+ + 0.0030965 Fe3+ + 0.21909 L-glutamine + 0.21909 L-glutamate + 0.50987 Glycine + 0.0030965 Reduced glutathione + 0.13541 GTP + 35.5403 Water + 0.079264 L-histidine + 0.2418 L-isoleucine + 0.0030965 potassium + 0.02504 KDO(2)-lipid IV(A) with laurate + 0.37539 L-leucine + 0.28544 L-lysine + 0.1278 L-methionine + 0.0030965 magnesium + 0.0030965 Mn2+ + 0.0030965 Menaquinone 8 + 0.0030965 Nicotinamide adenine dinucleotide + 0.0030965 Nicotinamide adenine dinucleotide phosphate + 0.010648 phosphatidylethanolamine (dioctadecanoyl, n-C18:0) + 0.010648 Phosphatidylethanolamine (14-methyl-hexadecanoyl, anteiso-C17) + 0.010648 Phosphatidylethanolamine (15-methyl-hexadecanoyl, iso-C17) + 0.010648 Phosphatidylglycerol (dioctadecanoyl, n-C18:0) + 0.010648 Phosphatidylglycerol (14-methyl-hexadecanoyl, anteiso-C17) + 0.010648 Phosphatidylglycerol (15-methyl-hexadecanoyl, iso-C17) + 0.15452 L-phenylalanine + 0.0030965 Protoheme + 0.18435 L-proline + Protein biosynthesis + 0.0030965 Putrescine + 0.0030965 Pyridoxal 5-phosphate + 0.0030965 Ubiquinone-8 + 0.0030965 Riboflavin + RNA transcription + 0.17946 L-serine + 0.0030965 Siroheme + 0.0030965 sulfate + 0.0030965 Spermidine + 0.0030965 5,6,7,8-Tetrahydrofolate + 0.0030965 Thiamine diphosphate + 0.21107 L-threonine + 0.047202 L-tryptophan + 0.12068 L-tyrosine + 0.025011 Undecaprenyl diphosphate + 0.090832 UTP + 0.35223 L-valine + 0.0030965 Zinc => 0.025011 Peptidoglycan polymer (n-1 subunits) + 40 ADP + 0.0030965 apoprotein + Produced biomass + 0.0030965 Cobinamide + 0.0030965 5,6-Dimethylbenzimidazole + 40 proton + 39.9969 hydrogenphosphate + 0.4846 Diphosphate in the cytosol. bio1, no gene assigned.
- proton + Nicotinamide adenine dinucleotide - reduced + Riboflavin => Nicotinamide adenine dinucleotide + Reduced riboflavin in the cytosol. flavin reductase (NAD) (EC 1.5.1.36, 1.5.1.41), encoded by BC60_RS22340. MetaNetX MNXR82867.
- Reduced ferredoxin + Nicotinamide adenine dinucleotide phosphate => Oxidized ferredoxin + proton + Nicotinamide adenine dinucleotide phosphate - reduced in the cytosol. frdo (EC 1.18.1.2), encoded by WP_001287049.1 or WP_000796310.1 or BC60_RS03075.
- Reduced ferredoxin => Oxidized ferredoxin + Hydrogen in the cytosol. hydrogen:ferredoxin oxidoreductase (EC 1.12.7.2), no gene assigned.
- Hydrogen [cytosol] + 2 proton [cytosol] + Ubiquinone-8 [cytosol] => 2 proton [periplasm] + Ubiquinol-8 [cytosol]. hydrogenase (ubiquinone-8: 2 protons), periplasmatic, no gene assigned.
- Hydrogen [cytosol] + 2 proton [cytosol] + Menaquinone 8 [cytosol] => 2 proton [periplasm] + Menaquinol 8 [cytosol]. Hydrogenase (menaquinone8: 2 protons), periplasmatic, no gene assigned.
- 2 proton [cytosol] + Menaquinol 8 [cytosol] + 0.5 O2 [cytosol] => Water [cytosol] + 2 proton [periplasm] + Menaquinone 8 [cytosol]. cytochrome oxidase bd (menaquinol-8: 2 protons), periplasmatic, no gene assigned.
- proton + Menaquinone 8 + Nicotinamide adenine dinucleotide - reduced => Menaquinol 8 + Nicotinamide adenine dinucleotide in the cytosol. NADH dehydrogenase (menaquinone-8 & 0 protons) (EC 1.6.5.3), encoded by BC60_RS18160 or WP_001301763.1. MetaNetX MNXR83428.
- Dimethyl sulfoxide + Menaquinol 8 => Dimethyl sulfide + Water + Menaquinone 8 in the cytosol. Dimethyl sulfoxide reductase (Menaquinol 8) (EC 1.8.5.3), encoded by (BC60_RS10230 or BC60_RS20440) and (BC60_RS10220 or BC60_RS20450) and (BC60_RS20445 or BC60_RS10225). MetaNetX MNXR26703.
- 2 proton [cytosol] + Menaquinol 8 [cytosol] + Nitrate [cytosol] => Water [cytosol] + 2 proton [periplasm] + Menaquinone 8 [cytosol] + Nitrite [cytosol]. Nitrate reductase (Menaquinol-8), periplasmatic, no gene assigned.
- 5 proton + 3 Nicotinamide adenine dinucleotide - reduced + Nitrite => 2 Water + 3 Nicotinamide adenine dinucleotide + Ammonium in the cytosol. nitrite Reductase (NADH) (EC 1.7.1.15), encoded by BC60_RS06170 and BC60_RS06165 and unknown gene. MetaNetX MNXR83471.
- 5 proton + 3 Nicotinamide adenine dinucleotide phosphate - reduced + Nitrite => 2 Water + 3 Nicotinamide adenine dinucleotide phosphate + Ammonium in the cytosol. Nitrite reductase (NADP) (EC 1.7.1.4), encoded by BC60_RS06170 or BC60_RS06165. MetaNetX MNXR83472.
- proton + Menaquinol 8 + Trimethylamine N-oxide => Water + Menaquinone 8 + trimethylamine in the cytosol. Trimethylamine N-oxide reductase (menaquinol 8) (EC 1.6.6.9), encoded by (BC60_RS20440 or BC60_RS10230) and (BC60_RS20445 or BC60_RS10225) and (BC60_RS20450 or BC60_RS10220). MetaNetX MNXR26708.
- proton [periplasm] + Menaquinol 8 [cytosol] + Trimethylamine N-oxide [periplasm] => Water [periplasm] + Menaquinone 8 [cytosol] + trimethylamine [periplasm]. Trimethylamine N-oxide reductase menaquinol 8 (extracellular) irreversible, periplasmatic, no gene assigned.
- 2-Demethylmenaquinol 8 [cytosol] + proton [periplasm] + Trimethylamine N-oxide [periplasm] <=> 2-Demethylmenaquinone 8 [cytosol] + Water [periplasm] + trimethylamine [periplasm]. Trimethylamine N-oxide reductase demethylmenaquinol 8 (extracellular), periplasmatic, no gene assigned.
- 2-Demethylmenaquinone 8 + Hydrogen => 2-Demethylmenaquinol 8 in the cytosol. Hydrogenase (Demethylmenaquinone-8: 2 protons) (EC 1.12.99.6), encoded by (BC60_RS07910 or BC60_RS19540) and (BC60_RS07925 or BC60_RS19535). MetaNetX MNXR69268.
- 2-Demethylmenaquinol 8 + Dimethyl sulfoxide => 2-Demethylmenaquinone 8 + Dimethyl sulfide + Water in the cytosol. Dimethyl sulfoxide reductase (Demethylmenaquinol 8) (EC 1.8.5.3), encoded by (BC60_RS20450 or BC60_RS10220) and (BC60_RS10225 or BC60_RS20445) and (BC60_RS20440 or BC60_RS10230). MetaNetX MNXR26772.
- 2-Demethylmenaquinone 8 + proton + Nicotinamide adenine dinucleotide - reduced => 2-Demethylmenaquinol 8 + Nicotinamide adenine dinucleotide in the cytosol. NADH dehydrogenase (demethylmenaquinone-8 & 0 protons) (EC 1.6.5.3), encoded by WP_001301763.1 or BC60_RS18160. MetaNetX MNXR26765.
- 2-Demethylmenaquinol 8 + proton + Trimethylamine N-oxide => 2-Demethylmenaquinone 8 + Water + trimethylamine in the cytosol. Trimethylamine N-oxide reductase (demethylmenaquinol 8) (EC 1.6.6.9), encoded by (BC60_RS10225 or BC60_RS20445) and (BC60_RS20450 or BC60_RS10220) and (BC60_RS10230 or BC60_RS20440). MetaNetX MNXR26771.
- proton + Nicotinamide adenine dinucleotide - reduced + Ubiquinone-8 => Nicotinamide adenine dinucleotide + Ubiquinol-8 in the cytosol. NADH dehydrogenase (ubiquinone-8 ) (EC 1.6.5.3), encoded by BC60_RS18160 or WP_001301763.1. MetaNetX MNXR83430.
- 4.5 proton [cytosol] + Nicotinamide adenine dinucleotide - reduced [cytosol] + Ubiquinone-8 [cytosol] => 3.5 proton [periplasm] + Nicotinamide adenine dinucleotide [cytosol] + Ubiquinol-8 [cytosol]. NADH dehydrogenase (ubiquinone-8 & 3.5 protons), periplasmatic, no gene assigned.
- 2 proton [cytosol] + Nitrate [cytosol] + Ubiquinol-8 [cytosol] => Water [cytosol] + 2 proton [periplasm] + Nitrite [cytosol] + Ubiquinone-8 [cytosol]. Nitrate reductase (Ubiquinol-8), periplasmatic, no gene assigned.
- Glycerol 3-phosphate + Chinone <=> Dihydroxyacetone phosphate + Hydroquinone in the cytosol. sn-glycerol 3-phosphate:quinone oxidoreductase, encoded by WP_000448121.1.